A KEGG organism pathway
Organism: Bacillus sp. X1(2014) (Prokaryotes > Bacteria > Bacilli > Bacillus)
The steps and any description are KEGG's general ones. This genome's genes are matched to them by orthology.

Reactions:
  Succinate + Quinone => Fumarate + Hydroquinone. Quinone + Succinate <=> Hydroquinone + Fumarate (R02164, EC 1.3.5.1). Catalysed by succinate dehydrogenase flavoprotein subunit: sdhA (HW35_05420); succinate dehydrogenase iron-sulfur subunit: sdhB (HW35_05415); succinate dehydrogenase cytochrome b subunit: HW35_05425.
  Ubiquinone + NADH + H+ => Ubiquinol + NAD+. Ubiquinone + NADH + H+ + 4 H+ <=> Ubiquinol + NAD+ + 4 H+ (R11945, EC 7.1.1.2). Catalysed by NADH-quinone oxidoreductase subunit A: HW35_09075; NADH-quinone oxidoreductase subunit B: HW35_09070; NADH-quinone oxidoreductase subunit C: HW35_09065; NADH-quinone oxidoreductase subunit D: HW35_09060; NADH-quinone oxidoreductase subunit H: HW35_09055; NADH-quinone oxidoreductase subunit I: HW35_09050; NADH-quinone oxidoreductase subunit J: HW35_09045; NADH-quinone oxidoreductase subunit K: HW35_09040; NADH-quinone oxidoreductase subunit L: HW35_09035; NADH-quinone oxidoreductase subunit M: HW35_09030; NADH-quinone oxidoreductase subunit N: HW35_09025.

Other genes on the map:
  HW35_06915: NADH dehydrogenase [K03885; EC 1.6.5.9]
  HW35_06945: NADH dehydrogenase [K03885; EC 1.6.5.9]
  HW35_03290: menaquinol-cytochrome C reductase [K03886; EC 7.1.1.8]
  HW35_03285: cytochrome b6 [K03887; EC 7.1.1.8]
  HW35_03280: cytochrome Cbb3 [K03888; EC 7.1.1.8]
  HW35_11930: protoheme IX farnesyltransferase [K02257; EC 2.5.1.141]
  HW35_16090: protoheme IX farnesyltransferase [K02257; EC 2.5.1.141]
  HW35_16110: cytochrome B6 [K02277; EC 7.1.1.9]
  HW35_16105: cytochrome B oxidoreductase [K02276; EC 7.1.1.9]
  HW35_03030: cytochrome C [K02274; EC 7.1.1.9]
  HW35_16100: quinol oxidase subunit 1 [K02274; EC 7.1.1.9]
  HW35_11950: cytochrome C [K02274; EC 7.1.1.9]
  HW35_03025: cytochrome B5 [K02275; EC 7.1.1.9]
  HW35_16095: cytochrome B [K02275; EC 7.1.1.9]
  HW35_11945: cytochrome C oxidase subunit II [K02275; EC 7.1.1.9]
  HW35_01950: cytochrome aa3 quinol oxidase subunit IV [K02829; EC 7.1.1.5]
  HW35_01955: cytochrome o ubiquinol oxidase subunit III [K02828; EC 7.1.1.5]
  HW35_01960: quinol oxidase subunit 1 [K02827; EC 7.1.1.5]
  HW35_01965: quinol oxidase subunit 2 [K02826; EC 7.1.1.5]
  HW35_09095: ATP F0F1 synthase subunit alpha [K02111; EC 7.1.2.2, 7.2.2.1]
  HW35_09085: ATP F0F1 synthase subunit beta [K02112; EC 7.1.2.2, 7.2.2.1]
  HW35_09090: ATP synthase F0F1 subunit gamma [K02115]
  HW35_09100: ATP synthase F0F1 subunit delta [K02113]
  HW35_09080: ATP synthase F0F1 subunit epsilon [K02114]
  HW35_09115: ATP synthase subunit A [K02108]
  HW35_09105: ATP synthase F0F1 subunit B [K02109]
  HW35_09110: ATP synthase F0F1 subunit C [K02110]
  HW35_00555: inorganic pyrophosphatase [K15986; EC 3.6.1.1]
  HW35_07680: pyrophosphatase [K06019; EC 3.6.1.1]

Name of this pathway: Oxidative phosphorylation - Bacillus sp. X1(2014)
KEGG pathway gst00190
Class: Metabolism > Energy metabolism

Modules complete in this genome:
  Cytochrome bc1 complex respiratory unit (M00151)
  Cytochrome c oxidase, prokaryotes (M00155)
  Cytochrome aa3-600 menaquinol oxidase (M00416)
  F-type ATPase, prokaryotes and chloroplasts (M00157)
